One subsystem of Path2Models BMID000000140849, a genome-scale metabolic model of Alicyclobacillus acidocaldarius (strain Tc-4-1): 1 reaction and 1 gene.
The model assigns no subsystems; reactions are grouped by the KEGG pathway of their KEGG reaction, so a group may be only a fragment of its pathway. Arrows are two-way because the pipeline did not curate directions.

1. sedoheptulose-7-phosphate:D-glyceraldehyde-3-phosphate glycolaldehydetransferase, EC 2.2.1.-, 2.2.1.1
   sedoheptulose 7-phosphate(2-) + 1-deoxy-1-imino-D-erythrose 4-phosphate ⇌ 3-amino-3-deoxy-D-fructose 6-phosphate + D-ribose 5-phosphate  (intracellular)
   Genes: TC41_0953

Subsystem: Biosynthesis of ansamycins